# Biosynthesis of cofactors - Vigna angularis (adzuki bean) (part 1 of 2)
KEGG pathway var01240
Organism: Vigna angularis (adzuki bean) (Eukaryotes > Plants > Eudicots > Pea family)
Projected from a reference pathway through KEGG orthologs, so not all of it need apply to this organism.
Class: Pathway map

Heme biosynthesis, plants and bacteria, glutamate => heme (module M00121, complete in this genome)
(1) L-Glutamate => L-Glutamyl-tRNA(Glu). tRNA(Glu) + L-Glutamate + ATP <=> L-Glutamyl-tRNA(Glu) + Diphosphate + AMP (R05578, EC 6.1.1.17). Catalysed by glutamyl-tRNA synthetase: 108326324, 108347672.
(2) L-Glutamyl-tRNA(Glu) => (S)-4-Amino-5-oxopentanoate. L-Glutamyl-tRNA(Glu) + NADPH + H+ <=> (S)-4-Amino-5-oxopentanoate + tRNA(Glu) + NADP+ (R04109, EC 1.2.1.70). Catalysed by glutamyl-tRNA reductase: 108322822, 108331868, 108332504.
(3) (S)-4-Amino-5-oxopentanoate => 5-Aminolevulinate. 5-Aminolevulinate <=> (S)-4-Amino-5-oxopentanoate (R02272, EC 5.4.3.8). Catalysed by glutamate-1-semialdehyde 2,1-aminomutase: 108331853.
(4) 5-Aminolevulinate => Porphobilinogen. 2 5-Aminolevulinate <=> Porphobilinogen + 2 H2O (R00036, EC 4.2.1.24). Catalysed by porphobilinogen synthase: 108331727.
(5) Porphobilinogen => Hydroxymethylbilane. 4 Porphobilinogen + H2O <=> Hydroxymethylbilane + 4 Ammonia (R00084, EC 2.5.1.61). Catalysed by hydroxymethylbilane synthase: 108319129, 108320790.
(6) Hydroxymethylbilane => Uroporphyrinogen III. Hydroxymethylbilane <=> Uroporphyrinogen III + H2O (R03165, EC 4.2.1.75). Catalysed by uroporphyrinogen-III synthase: 108341123.
(7) Uroporphyrinogen III => Coproporphyrinogen III. Uroporphyrinogen III <=> Coproporphyrinogen III + 4 CO2 (R03197, EC 4.1.1.37). Catalysed by uroporphyrinogen decarboxylase: 108329098.
(8) Coproporphyrinogen III => Protoporphyrinogen IX. Coproporphyrinogen III + Oxygen <=> Protoporphyrinogen IX + 2 CO2 + 2 H2O (R03220, EC 1.3.3.3). Catalysed by coproporphyrinogen III oxidase: 108338699.
(9) Protoporphyrinogen IX => Protoporphyrin. Protoporphyrinogen IX + 3 Oxygen <=> Protoporphyrin + 3 Hydrogen peroxide (R03222, EC 1.3.3.4). Catalysed by protoporphyrinogen/coproporphyrinogen III oxidase: 108324042, 108329073.
(10) Protoporphyrin => Heme. Protoporphyrin + Fe2+ <=> Heme + 2 H+ (R00310, EC 4.98.1.1). Catalysed by protoporphyrin/coproporphyrin ferrochelatase: 108323905, 108331867, 108345469.

Phylloquinone biosynthesis, chorismate (+ phytyl-PP) => phylloquinol (module M00932, complete in this genome)
(1) Chorismate <=> Isochorismate (R01717, EC 5.4.4.2). Catalysed by menaquinone-specific isochorismate synthase: 108347532; isochorismate synthase / 2-succinyl-5-enolpyruvyl-6-hydroxy-3-cyclohexene-1-carboxylate synthase / 2-succinyl-6-hydroxy-2,4-cyclohexadiene-1-carboxylate synthase / o-succinylbenzoate synthase: 108334153.
(2) Isochorismate => 2-Succinyl-5-enolpyruvyl-6-hydroxy-3-cyclohexene-1-carboxylate. Isochorismate + 2-Oxoglutarate <=> 2-Succinyl-5-enolpyruvyl-6-hydroxy-3-cyclohexene-1-carboxylate + CO2 (R08165, EC 2.2.1.9). Catalysed by isochorismate synthase / 2-succinyl-5-enolpyruvyl-6-hydroxy-3-cyclohexene-1-carboxylate synthase / 2-succinyl-6-hydroxy-2,4-cyclohexadiene-1-carboxylate synthase / o-succinylbenzoate synthase: 108334153.
(3) 2-Succinyl-5-enolpyruvyl-6-hydroxy-3-cyclohexene-1-carboxylate => (1R,6R)-6-Hydroxy-2-succinylcyclohexa-2,4-diene-1-carboxylate. 2-Succinyl-5-enolpyruvyl-6-hydroxy-3-cyclohexene-1-carboxylate <=> (1R,6R)-6-Hydroxy-2-succinylcyclohexa-2,4-diene-1-carboxylate + Pyruvate (R08166, EC 4.2.99.20). Catalysed by isochorismate synthase / 2-succinyl-5-enolpyruvyl-6-hydroxy-3-cyclohexene-1-carboxylate synthase / 2-succinyl-6-hydroxy-2,4-cyclohexadiene-1-carboxylate synthase / o-succinylbenzoate synthase: 108334153.
(4) (1R,6R)-6-Hydroxy-2-succinylcyclohexa-2,4-diene-1-carboxylate => 2-Succinylbenzoate. 2-Succinylbenzoate + H2O <=> (1R,6R)-6-Hydroxy-2-succinylcyclohexa-2,4-diene-1-carboxylate (R04031, EC 4.2.1.113). Catalysed by isochorismate synthase / 2-succinyl-5-enolpyruvyl-6-hydroxy-3-cyclohexene-1-carboxylate synthase / 2-succinyl-6-hydroxy-2,4-cyclohexadiene-1-carboxylate synthase / o-succinylbenzoate synthase: 108334153.
(5) 2-Succinylbenzoate => 2-Succinylbenzoyl-CoA. ATP + 2-Succinylbenzoate + CoA <=> AMP + Diphosphate + 2-Succinylbenzoyl-CoA (R04030, EC 6.2.1.26). Catalysed by o-succinylbenzoate---CoA ligase: 108340906.
(6) 2-Succinylbenzoyl-CoA => 1,4-Dihydroxy-2-naphthoyl-CoA. 2-Succinylbenzoyl-CoA <=> 1,4-Dihydroxy-2-naphthoyl-CoA + H2O (R07263, EC 4.1.3.36). Catalysed by naphthoate synthase: 108331514.
(7) 1,4-Dihydroxy-2-naphthoyl-CoA => 1,4-Dihydroxy-2-naphthoate. 1,4-Dihydroxy-2-naphthoyl-CoA + H2O <=> 1,4-Dihydroxy-2-naphthoate + CoA (R07262, EC 3.1.2.28). Catalysed by 1,4-dihydroxy-2-naphthoyl-CoA hydrolase: 108319480, 108327159.
(8) 1,4-Dihydroxy-2-naphthoate => 2-Carboxy-1,4-naphthoquinone. Reaction R12254. No gene is listed for this step.
(9) 2-Carboxy-1,4-naphthoquinone + Phytyl diphosphate => 2-Phytyl-1,4-naphthoquinone. Phytyl diphosphate + 2-Carboxy-1,4-naphthoquinone <=> 2-Phytyl-1,4-naphthoquinone + Diphosphate + CO2 (R12255, EC 2.5.1.130). Catalysed by 2-carboxy-1,4-naphthoquinone phytyltransferase: 108322207.
(10) 2-Phytyl-1,4-naphthoquinone => Demethylphylloquinol. 2-Phytyl-1,4-naphthoquinone + NADPH + H+ <=> Demethylphylloquinol + NADP+ (R11061, EC 1.6.5.12). Catalysed by demethylphylloquinone reductase: 108323929.
(11) Demethylphylloquinol => Phylloquinol. Demethylphylloquinol + S-Adenosyl-L-methionine <=> Phylloquinol + S-Adenosyl-L-homocysteine (R04994, EC 2.1.1.329). Catalysed by demethylphylloquinol methyltransferase: 108335286.

Riboflavin biosynthesis, plants and bacteria, GTP => riboflavin/FMN/FAD (module M00125, complete in this genome)
(1) GTP => 2,5-Diamino-6-(5-phospho-D-ribosylamino)pyrimidin-4(3H)-one. GTP + 4 H2O <=> Formate + 2,5-Diamino-6-(5-phospho-D-ribosylamino)pyrimidin-4(3H)-one + 2 Orthophosphate (R00425, EC 3.5.4.25). Catalysed by 3,4-dihydroxy 2-butanone 4-phosphate synthase / GTP cyclohydrolase II: 108322214, 108325730, 108333289, 108341013.
(2) 2,5-Diamino-6-(5-phospho-D-ribosylamino)pyrimidin-4(3H)-one => 5-Amino-6-(5'-phosphoribosylamino)uracil. 2,5-Diamino-6-(5-phospho-D-ribosylamino)pyrimidin-4(3H)-one + H2O <=> 5-Amino-6-(5'-phosphoribosylamino)uracil + Ammonia (R03459, EC 3.5.4.26). Catalysed by diaminohydroxyphosphoribosylaminopyrimidine deaminase / 5-amino-6-(5-phosphoribosylamino)uracil reductase: 108329620, 108346856.
(3) 5-Amino-6-(5'-phosphoribosylamino)uracil => 5-Amino-6-(5'-phospho-D-ribitylamino)uracil. 5-Amino-6-(5'-phospho-D-ribitylamino)uracil + NADP+ <=> 5-Amino-6-(5'-phosphoribosylamino)uracil + NADPH + H+ (R03458, EC 1.1.1.193). Catalysed by diaminohydroxyphosphoribosylaminopyrimidine deaminase / 5-amino-6-(5-phosphoribosylamino)uracil reductase: 108329620, 108346856.
(4) 5-Amino-6-(5'-phospho-D-ribitylamino)uracil => 5-Amino-6-(1-D-ribitylamino)uracil. 5-Amino-6-(5'-phospho-D-ribitylamino)uracil + H2O <=> 5-Amino-6-(1-D-ribitylamino)uracil + Orthophosphate (R07280, EC 3.1.3.104). Catalysed by FMN hydrolase / 5-amino-6-(5-phospho-D-ribitylamino)uracil phosphatase: 108327943; 5-amino-6-(5-phospho-D-ribitylamino)uracil phosphatase: 108346861.
(5) New starting compound: D-Ribulose 5-phosphate => L-3,4-Dihydroxybutan-2-one 4-phosphate. D-Ribulose 5-phosphate <=> L-3,4-Dihydroxybutan-2-one 4-phosphate + Formate (R07281, EC 4.1.99.12). Catalysed by 3,4-dihydroxy 2-butanone 4-phosphate synthase / GTP cyclohydrolase II: 108322214, 108325730, 108333289, 108341013.
(6) 5-Amino-6-(1-D-ribitylamino)uracil + L-3,4-Dihydroxybutan-2-one 4-phosphate => 6,7-Dimethyl-8-(D-ribityl)lumazine. 5-Amino-6-(1-D-ribitylamino)uracil + L-3,4-Dihydroxybutan-2-one 4-phosphate <=> 6,7-Dimethyl-8-(D-ribityl)lumazine + 2 H2O + Orthophosphate (R04457, EC 2.5.1.78). Catalysed by 6,7-dimethyl-8-ribityllumazine synthase: 108347865.
(7) 6,7-Dimethyl-8-(D-ribityl)lumazine => Riboflavin. 2 6,7-Dimethyl-8-(D-ribityl)lumazine <=> Riboflavin + 5-Amino-6-(1-D-ribitylamino)uracil (R00066, EC 2.5.1.9). Catalysed by riboflavin synthase: 108339571.
(8) Riboflavin => FMN. ATP + Riboflavin <=> ADP + FMN (R00549, EC 2.7.1.26). Catalysed by riboflavin kinase / FMN hydrolase: 108323748, 108332528.
(9) FMN => FAD. ATP + FMN <=> Diphosphate + FAD (R00161, EC 2.7.7.2). Catalysed by FAD synthetase: 108325136.

Ascorbate biosynthesis, plants, fructose-6P => ascorbate (module M00114, complete in this genome)
(1) D-Fructose 6-phosphate => D-Mannose 6-phosphate. D-Mannose 6-phosphate <=> D-Fructose 6-phosphate (R00772, EC 5.3.1.8). Catalysed by mannose-6-phosphate isomerase: 108321702.
(2) D-Mannose 6-phosphate <=> D-Mannose 1-phosphate (R01818, EC 5.4.2.8). Catalysed by phosphomannomutase: 108328879.
(3) D-Mannose 1-phosphate => GDP-mannose. GTP + D-Mannose 1-phosphate <=> Diphosphate + GDP-mannose (R00885, EC 2.7.7.13). Catalysed by mannose-1-phosphate guanylyltransferase: 108329618, 108330614, 108338533, 108343775.
(4) GDP-mannose <=> GDP-L-galactose (R00889, EC 5.1.3.18). Catalysed by GDP-D-mannose 3', 5'-epimerase: 108343687, 108345806.
(5) GDP-L-galactose => beta-L-Galactose 1-phosphate. GDP-L-galactose + D-Mannose 1-phosphate <=> beta-L-Galactose 1-phosphate + GDP-mannose (R07678, EC 2.7.7.69). Catalysed by GDP-L-galactose phosphorylase: 108321941, 108338475.
(6) beta-L-Galactose 1-phosphate => L-Galactose. beta-L-Galactose 1-phosphate + H2O <=> L-Galactose + Orthophosphate (R07674, EC 3.1.3.93). Catalysed by inositol-phosphate phosphatase / L-galactose 1-phosphate phosphatase: 108332122, 108341122.
(7) L-Galactose => L-Galactono-1,4-lactone. L-Galactose + NAD+ <=> L-Galactono-1,4-lactone + NADH + H+ (R07675, EC 1.1.1.316). Catalysed by L-galactose dehydrogenase: 108332744.
(8) L-Galactono-1,4-lactone => Ascorbate. L-Galactono-1,4-lactone + 2 Ferricytochrome c <=> Ascorbate + 2 Ferrocytochrome c + 2 H+ (R00640, EC 1.3.2.3). Catalysed by L-galactono-1,4-lactone dehydrogenase: 108326445.

Tetrahydrofolate biosynthesis, GTP => THF (module M00126, complete in this genome)
(1) GTP => Formamidopyrimidine nucleoside triphosphate. GTP + H2O <=> Formamidopyrimidine nucleoside triphosphate (R00428, EC 3.5.4.16). Catalysed by GTP cyclohydrolase IA: 108329733, 108346366, 108346717, 108347220, 108347318.
(2) Formamidopyrimidine nucleoside triphosphate => 2,5-Diaminopyrimidine nucleoside triphosphate. Formamidopyrimidine nucleoside triphosphate + H2O <=> 2,5-Diaminopyrimidine nucleoside triphosphate + Formate (R05046, EC 3.5.4.16). Catalysed by GTP cyclohydrolase IA: 108329733, 108346366, 108346717, 108347220, 108347318.
(3) 2,5-Diaminopyrimidine nucleoside triphosphate <=> 2,5-Diamino-6-(5'-triphosphoryl-3',4'-trihydroxy-2'-oxopentyl)-amino-4-oxopyrimidine (R05048, EC 3.5.4.16). Catalysed by GTP cyclohydrolase IA: 108329733, 108346366, 108346717, 108347220, 108347318.
(4) 2,5-Diamino-6-(5'-triphosphoryl-3',4'-trihydroxy-2'-oxopentyl)-amino-4-oxopyrimidine => 7,8-Dihydroneopterin 3'-triphosphate. 7,8-Dihydroneopterin 3'-triphosphate + H2O <=> 2,5-Diamino-6-(5'-triphosphoryl-3',4'-trihydroxy-2'-oxopentyl)-amino-4-oxopyrimidine (R04639, EC 3.5.4.16). Catalysed by GTP cyclohydrolase IA: 108329733, 108346366, 108346717, 108347220, 108347318.
(5) 7,8-Dihydroneopterin 3'-triphosphate => Dihydroneopterin phosphate. Reaction R04638. No gene is listed for this step.
(6) Dihydroneopterin phosphate => 7,8-Dihydroneopterin. Reaction R04621. No gene is listed for this step.
  Alternative to steps 5-6: 7,8-Dihydroneopterin 3'-triphosphate => 7,8-Dihydroneopterin. 7,8-Dihydroneopterin 3'-triphosphate + 3 H2O <=> 7,8-Dihydroneopterin + 3 Orthophosphate (R04620, EC 3.1.3.1). Catalysed by alkaline phosphatase D: 108337487.
(7) 7,8-Dihydroneopterin => 6-(Hydroxymethyl)-7,8-dihydropterin. 7,8-Dihydroneopterin <=> Glycolaldehyde + 6-(Hydroxymethyl)-7,8-dihydropterin (R03504, EC 4.1.2.25). Catalysed by 7,8-dihydroneopterin aldolase/epimerase/oxygenase: 108321590, 108327013, 108336984.
(8) 6-(Hydroxymethyl)-7,8-dihydropterin => 6-Hydroxymethyl-7,8-dihydropterin diphosphate. ATP + 6-(Hydroxymethyl)-7,8-dihydropterin <=> AMP + 6-Hydroxymethyl-7,8-dihydropterin diphosphate (R03503, EC 2.7.6.3). Catalysed by 2-amino-4-hydroxy-6-hydroxymethyldihydropteridine diphosphokinase / dihydropteroate synthase: 108335065.
(9) From the product of step 7: 6-(Hydroxymethyl)-7,8-dihydropterin => Dihydropteroate. 6-(Hydroxymethyl)-7,8-dihydropterin + 4-Aminobenzoate <=> Dihydropteroate + H2O (R03066, EC 2.5.1.15). Catalysed by 2-amino-4-hydroxy-6-hydroxymethyldihydropteridine diphosphokinase / dihydropteroate synthase: 108335065.
(10) From the product of step 8: 6-Hydroxymethyl-7,8-dihydropterin diphosphate => Dihydropteroate. 6-Hydroxymethyl-7,8-dihydropterin diphosphate + 4-Aminobenzoate <=> Diphosphate + Dihydropteroate (R03067, EC 2.5.1.15). Catalysed by 2-amino-4-hydroxy-6-hydroxymethyldihydropteridine diphosphokinase / dihydropteroate synthase: 108335065.
(11) Dihydropteroate => Dihydrofolate. ATP + Dihydropteroate + L-Glutamate <=> ADP + Orthophosphate + Dihydrofolate (R02237, EC 6.3.2.12, 6.3.2.17). Catalysed by folylpolyglutamate synthase: 108326451, 108338658; dihydrofolate synthase: 108338371.
(12) Dihydrofolate <=> Tetrahydrofolate. Tetrahydrofolate + NAD+ <=> Dihydrofolate + NADH + H+ (R00936, EC 1.5.1.3). Catalysed by dihydrofolate reductase / thymidylate synthase: 108324425, 108331800, 108338839. Alternatively: Tetrahydrofolate + NADP+ <=> Dihydrofolate + NADPH + H+ (R00939, EC 1.5.1.3). Catalysed by dihydrofolate reductase / thymidylate synthase: 108324425, 108331800, 108338839.

Tocopherol/tocotorienol biosynthesis, homogentisate + phytyl/geranylgeranyl-PP => tocopherol/tocotorienol (module M00112, complete in this genome)
(1) Phytyl diphosphate + Homogentisate => 2-Methyl-6-phytylquinol. Phytyl diphosphate + Homogentisate <=> 2-Methyl-6-phytylquinol + Diphosphate + CO2 (R07500, EC 2.5.1.115). Catalysed by homogentisate phytyltransferase / homogentisate geranylgeranyltransferase: 108322189, 108322537, 108324509, 108324510, 108324512, 108324513, 108324514, 108324515, 108324517, 108324519, 108324521, 108325334, 108325650, 108325763.
(2) 2-Methyl-6-phytylquinol => 2,3-Dimethyl-5-phytylquinol. 2-Methyl-6-phytylquinol + S-Adenosyl-L-methionine <=> 2,3-Dimethyl-5-phytylquinol + S-Adenosyl-L-homocysteine (R07501, EC 2.1.1.295). Catalysed by MPBQ/MSBQ methyltransferase: 108324031, 108326079.
(3) 2,3-Dimethyl-5-phytylquinol <=> gamma-Tocopherol (R07502, EC 5.5.1.24). Catalysed by tocopherol cyclase: 108318687.
(4) gamma-Tocopherol => alpha-Tocopherol. S-Adenosyl-L-methionine + gamma-Tocopherol <=> S-Adenosyl-L-homocysteine + alpha-Tocopherol (R07236, EC 2.1.1.95). Catalysed by tocopherol O-methyltransferase: 108339045, 108339528.
(5) From the product of step 1: 2-Methyl-6-phytylquinol <=> delta-Tocopherol (R07503, EC 5.5.1.24). Catalysed by tocopherol cyclase: 108318687.
(6) delta-Tocopherol => beta-Tocopherol. delta-Tocopherol + S-Adenosyl-L-methionine <=> beta-Tocopherol + S-Adenosyl-L-homocysteine (R07504, EC 2.1.1.95). Catalysed by tocopherol O-methyltransferase: 108339045, 108339528.
(7) From the substrate of step 1: Geranylgeranyl diphosphate + Homogentisate => 6-Geranylgeranyl-2-methylbenzene-1,4-diol. Geranylgeranyl diphosphate + Homogentisate <=> Diphosphate + 6-Geranylgeranyl-2-methylbenzene-1,4-diol + CO2 (R10708, EC 2.5.1.116). Catalysed by homogentisate phytyltransferase / homogentisate geranylgeranyltransferase: 108322189, 108322537, 108324509, 108324510, 108324512, 108324513, 108324514, 108324515, 108324517, 108324519, 108324521, 108325334, 108325650, 108325763.
(8) 6-Geranylgeranyl-2-methylbenzene-1,4-diol => 6-Geranylgeranyl-2,3-dimethylbenzene-1,4-diol. S-Adenosyl-L-methionine + 6-Geranylgeranyl-2-methylbenzene-1,4-diol <=> S-Adenosyl-L-homocysteine + 6-Geranylgeranyl-2,3-dimethylbenzene-1,4-diol (R10710, EC 2.1.1.295). Catalysed by MPBQ/MSBQ methyltransferase: 108324031, 108326079.
(9) 6-Geranylgeranyl-2,3-dimethylbenzene-1,4-diol => gamma-Tocotrienol. gamma-Tocotrienol <=> 6-Geranylgeranyl-2,3-dimethylbenzene-1,4-diol (R10624, EC 5.5.1.24). Catalysed by tocopherol cyclase: 108318687.
(10) gamma-Tocotrienol => alpha-Tocotrienol. S-Adenosyl-L-methionine + gamma-Tocotrienol <=> S-Adenosyl-L-homocysteine + alpha-Tocotrienol (R10491, EC 2.1.1.95). Catalysed by tocopherol O-methyltransferase: 108339045, 108339528.
(11) From the product of step 7: 6-Geranylgeranyl-2-methylbenzene-1,4-diol => delta-Tocotrienol. delta-Tocotrienol <=> 6-Geranylgeranyl-2-methylbenzene-1,4-diol (R10623, EC 5.5.1.24). Catalysed by tocopherol cyclase: 108318687.
(12) delta-Tocotrienol => beta-Tocotrienol. S-Adenosyl-L-methionine + delta-Tocotrienol <=> S-Adenosyl-L-homocysteine + beta-Tocotrienol (R10492, EC 2.1.1.95). Catalysed by tocopherol O-methyltransferase: 108339045, 108339528.

Thiamine biosynthesis, plants, AIR (+ NAD+) => TMP/thiamine/TPP (module M00897, complete in this genome)
(1) Glycine + NAD+ => ADP-5-ethyl-4-methylthiazole-2-carboxylate. NAD+ + Glycine + [Protein]-L-cysteine <=> ADP-5-ethyl-4-methylthiazole-2-carboxylate + Nicotinamide + [Protein]-dehydroalanine + 3 H2O (R10685, EC 2.4.2.60). Catalysed by cysteine-dependent adenosine diphosphate thiazole synthase: 108325373, 108339541.
(2) ADP-5-ethyl-4-methylthiazole-2-carboxylate => 2-(2-Carboxy-4-methylthiazol-5-yl)ethyl phosphate. Reaction R10711. No gene is listed for this step.
(3) New starting compound: Aminoimidazole ribotide => 4-Amino-2-methyl-5-(phosphooxymethyl)pyrimidine. Aminoimidazole ribotide + S-Adenosyl-L-methionine <=> 4-Amino-2-methyl-5-(phosphooxymethyl)pyrimidine + 5'-Deoxyadenosine + L-Methionine + Formate + CO (R03472, EC 4.1.99.17). Catalysed by phosphomethylpyrimidine synthase: 108342709.
(4) 4-Amino-2-methyl-5-(phosphooxymethyl)pyrimidine => 4-Amino-5-hydroxymethyl-2-methylpyrimidine diphosphate. ATP + 4-Amino-2-methyl-5-(phosphooxymethyl)pyrimidine <=> ADP + 4-Amino-5-hydroxymethyl-2-methylpyrimidine diphosphate (R04509, EC 2.7.4.7). Catalysed by hydroxymethylpyrimidine kinase / phosphomethylpyrimidine kinase / thiamine-phosphate diphosphorylase: 108340948.
(5) 4-Amino-5-hydroxymethyl-2-methylpyrimidine diphosphate + 2-(2-Carboxy-4-methylthiazol-5-yl)ethyl phosphate => Thiamin monophosphate. 4-Amino-5-hydroxymethyl-2-methylpyrimidine diphosphate + 2-(2-Carboxy-4-methylthiazol-5-yl)ethyl phosphate <=> Thiamin monophosphate + Diphosphate + CO2 (R10712, EC 2.5.1.3). Catalysed by hydroxymethylpyrimidine kinase / phosphomethylpyrimidine kinase / thiamine-phosphate diphosphorylase: 108340948.
(6) Thiamin monophosphate => Thiamine. Thiamin monophosphate + H2O <=> Thiamine + Orthophosphate (R02135, EC 3.1.3.100). Catalysed by thiamine phosphate phosphatase / amino-HMP aminohydrolase: 108323119.
(7) Thiamine => Thiamin diphosphate. ATP + Thiamine <=> AMP + Thiamin diphosphate (R00619, EC 2.7.6.2). Catalysed by thiamine pyrophosphokinase: 108327846.

Pyrimidine ribonucleotide biosynthesis, UMP => UDP/UTP,CDP/CTP (module M00052, complete in this genome)
(1) UMP <=> UDP. ATP + UMP <=> ADP + UDP (R00158, EC 2.7.4.14, 2.7.4.22). Catalysed by uridylate kinase: 108332406; UMP-CMP kinase: 108340271, 108346253.
(2) UDP <=> UTP. ATP + UDP <=> ADP + UTP (R00156, EC 2.7.4.6). Catalysed by nucleoside-diphosphate kinase: 108322936, 108322959, 108346214.
(3) UTP => CTP. ATP + UTP + Ammonia <=> ADP + Orthophosphate + CTP (R00571, EC 6.3.4.2). Catalysed by CTP synthase: 108326224, 108331748, 108334376, 108340714. Alternatively: ATP + UTP + L-Glutamine + H2O <=> ADP + Orthophosphate + CTP + L-Glutamate (R00573, EC 6.3.4.2). Catalysed by CTP synthase: 108326224, 108331748, 108334376, 108340714.
(4) CTP <=> CDP. ATP + CDP <=> ADP + CTP (R00570, EC 2.7.4.6). Catalysed by nucleoside-diphosphate kinase: 108322936, 108322959, 108346214.

NAD biosynthesis, aspartate => quinolinate => NAD (module M00115, complete in this genome)
(1) L-Aspartate => Iminoaspartate. L-Aspartate + Oxygen <=> Iminoaspartate + Hydrogen peroxide (R00481, EC 1.4.3.16). Catalysed by L-aspartate oxidase: 108343679.
(2) Iminoaspartate => Quinolinate. Quinolinate + 2 H2O + Orthophosphate <=> Iminoaspartate + Glycerone phosphate (R04292, EC 2.5.1.72). Catalysed by quinolinate synthase: 108320170.
(3) Quinolinate => Nicotinate D-ribonucleotide. Nicotinate D-ribonucleotide + Diphosphate + CO2 <=> Quinolinate + 5-Phospho-alpha-D-ribose 1-diphosphate (R03348, EC 2.4.2.19). Catalysed by nicotinate-nucleotide pyrophosphorylase (carboxylating): 108334557.
(4) Nicotinate D-ribonucleotide => Deamino-NAD+. ATP + Nicotinate D-ribonucleotide <=> Diphosphate + Deamino-NAD+ (R03005, EC 2.7.7.1, 2.7.7.18). Catalysed by nicotinamide mononucleotide adenylyltransferase: 108338264.
(5) Deamino-NAD+ => NAD+. ATP + Deamino-NAD+ + L-Glutamine + H2O <=> AMP + Diphosphate + NAD+ + L-Glutamate (R00257, EC 6.3.5.1). Catalysed by NAD+ synthase (glutamine-hydrolysing): 108322967.

Biotin biosynthesis, pimeloyl-ACP/CoA => biotin (module M00123, complete in this genome)
(1) Pimeloyl-[acyl-carrier protein] => 8-Amino-7-oxononanoate. Pimeloyl-[acyl-carrier protein] + L-Alanine <=> 8-Amino-7-oxononanoate + Acyl-carrier protein + CO2 (R10124, EC 2.3.1.47). Catalysed by 8-amino-7-oxononanoate synthase: 108332475.
(2) New starting compound: Pimeloyl-CoA => 8-Amino-7-oxononanoate. Pimeloyl-CoA + L-Alanine <=> 8-Amino-7-oxononanoate + CoA + CO2 (R03210, EC 2.3.1.47). Catalysed by 8-amino-7-oxononanoate synthase: 108332475.
(3) 8-Amino-7-oxononanoate => 7,8-Diaminononanoate. S-Adenosyl-L-methionine + 8-Amino-7-oxononanoate <=> S-Adenosyl-4-methylthio-2-oxobutanoate + 7,8-Diaminononanoate (R03231, EC 2.6.1.62). Catalysed by bifunctional dethiobiotin synthetase / spermidine---8-amino-7-oxononanoate transaminase: 108322165.
(4) 7,8-Diaminononanoate => Dethiobiotin. ATP + 7,8-Diaminononanoate + CO2 <=> ADP + Orthophosphate + Dethiobiotin (R03182, EC 6.3.3.3). Catalysed by bifunctional dethiobiotin synthetase / spermidine---8-amino-7-oxononanoate transaminase: 108322165.
(5) Dethiobiotin => Biotin. Dethiobiotin + Sulfur donor + 2 S-Adenosyl-L-methionine + 2 e- + 2 H+ <=> Biotin + 2 L-Methionine + 2 5'-Deoxyadenosine (R01078, EC 2.8.1.6). Catalysed by biotin synthase: 108338808.

Molybdenum cofactor biosynthesis, GTP => molybdenum cofactor (module M00880, complete in this genome)
(1) GTP => (8S)-3',8-Cyclo-7,8-dihydroguanosine 5'-triphosphate. GTP + S-Adenosyl-L-methionine + Reduced acceptor <=> (8S)-3',8-Cyclo-7,8-dihydroguanosine 5'-triphosphate + 5'-Deoxyadenosine + L-Methionine + Acceptor (R09394, EC 4.1.99.22). Catalysed by GTP 3',8-cyclase: 108318756, 108333578.
(2) (8S)-3',8-Cyclo-7,8-dihydroguanosine 5'-triphosphate => Precursor Z. (8S)-3',8-Cyclo-7,8-dihydroguanosine 5'-triphosphate + H2O <=> Precursor Z + Diphosphate (R11372, EC 4.6.1.17). Catalysed by cyclic pyranopterin monophosphate synthase: 108324091.
(3) Precursor Z => Molybdopterin. Precursor Z + 2 Thiocarboxy-[sulfur-carrier protein] <=> Molybdopterin + 2 Sulfur-carrier protein (R09395, EC 2.8.1.12). Catalysed by molybdopterin synthase catalytic subunit: 108319774.
(4) Molybdopterin => Adenylated molybdopterin. ATP + Molybdopterin <=> Diphosphate + Adenylated molybdopterin (R09726, EC 2.7.7.75). Catalysed by gephyrin: 108336545.
(5) Adenylated molybdopterin => Molybdoenzyme molybdenum cofactor. Adenylated molybdopterin + Molybdate <=> Molybdoenzyme molybdenum cofactor + AMP + H2O (R09735, EC 2.10.1.1). Catalysed by gephyrin: 108336545.

Adenine ribonucleotide biosynthesis, IMP => ADP,ATP (module M00049, complete in this genome)
(1) IMP => N6-(1,2-Dicarboxyethyl)-AMP. GTP + IMP + L-Aspartate <=> GDP + Orthophosphate + N6-(1,2-Dicarboxyethyl)-AMP (R01135, EC 6.3.4.4). Catalysed by adenylosuccinate synthase: 108320767, 108329758, 108343683, 128195387.
(2) N6-(1,2-Dicarboxyethyl)-AMP => AMP. N6-(1,2-Dicarboxyethyl)-AMP <=> Fumarate + AMP (R01083, EC 4.3.2.2). Catalysed by adenylosuccinate lyase: 108338588.
(3) AMP => ADP. ATP + AMP <=> 2 ADP (R00127, EC 2.7.4.3). Catalysed by adenylate kinase: 108320218, 108323880, 108327754, 108327975, 108331653, 108339596; adenylate kinase: 108332476, 108333583.
(4) ADP => ATP. ATP + NDP <=> ADP + Nucleoside triphosphate (R00331, EC 2.7.4.6). Catalysed by nucleoside-diphosphate kinase: 108322936, 108322959, 108346214.

Lipoic acid biosynthesis, plants and bacteria, octanoyl-ACP => dihydrolipoyl-E2/H (module M00881, complete in this genome)
(1) Octanoyl-[acp] => [Lipoyl-carrier protein E2]-N6-octanoyl-L-lysine. Octanoyl-[acp] + Lipoyl-carrier protein E2 <=> [Lipoyl-carrier protein E2]-N6-octanoyl-L-lysine + Acyl-carrier protein (R12427, EC 2.3.1.181). Catalysed by lipoyl(octanoyl) transferase: 108343282.
